Glycerophospholipid metabolism in Prevotella oris C735
Subsystem of AGORA2 Prevotella oris C735, a genome-scale metabolic model of Prevotella oris C735, version 2.01. It holds 96 reactions and 15 genes.
Reactions are grouped by the subsystem they have in other AGORA2 strains.

- 1-acyl-sn-glycerol 3-phosphate(2-) + Dodecanoyl-ACP (n-C12:0ACP) => acyl carrier protein + 1,2-didodecanoyl-sn-glycerol 3-phosphate in the cytoplasm. 1-tetradecanoyl-sn-glycerol 3-phosphate O-acyltransferase (n-C12:0) (EC 2.3.1.51), encoded by HMPREF0665_RS05695.
- 2-methylbutanoyl-CoA(4-) + acyl carrier protein <=> 2-methylbutanoyl-ACP,2-methylbutyryl-ACP + CoA in the cytoplasm. 2-methylbutanoyl-CoA[acyl-carrier-protein] transferase (EC 2.3.1.180), encoded by HMPREF0665_RS02070.
- 14-methyl-hexa-decanoyl-ACP + CoA <=> acyl carrier protein + fa12coa,Anteiso-C17:0 CoA Anteisoheptadecanoyl-CoA in the cytoplasm. 14-methyl-hexa-decanoyl-ACP[acyl-carrier-protein] transferase (EC 2.3.1.180), encoded by HMPREF0665_RS02070.
- 12-methyl-tetra-decanoyl-ACP + CoA <=> acyl carrier protein + fa4coa,Anteiso-C15:0 CoA Anteisopentadecanoyl-CoA in the cytoplasm. 12-methyl-tetra-decanoyl-ACP[acyl-carrier-protein] transferase (EC 2.3.1.180), encoded by HMPREF0665_RS02070.
- acyl carrier protein + isobutyryl-CoA(4-) <=> 2-methylpropionyl-ACP,isobutyryl-ACP + CoA in the cytoplasm. 2-methylpropionyl-CoA[acyl-carrier-protein] transferase (EC 2.3.1.180), encoded by HMPREF0665_RS02070.
- 14-methyl-pentadecanoyl-ACP + CoA <=> acyl carrier protein + fa6coa,Iso-C16:0 CoA Isohexadecanoyl-CoA in the cytoplasm. 14-methyl-pentadecanoyl-ACP[acyl-carrier-protein] transferase (EC 2.3.1.180), encoded by HMPREF0665_RS02070.
- 15-methyl-hexa-decanoyl-ACP + CoA <=> acyl carrier protein + fa11coa, Iso-C17:0 CoA Isoheptadecanoyl-CoA in the cytoplasm. 15-methyl-hexa-decanoyl-ACP[acyl-carrier-protein] transferase (EC 2.3.1.180), encoded by HMPREF0665_RS02070.
- 13-methyl-tetra-decanoyl-ACP + CoA <=> acyl carrier protein + fa3coa,Iso-C15:0 CoA Isopentadecanoyl-CoA in the cytoplasm. 13-methyl-tetra-decanoyl-ACP[acyl-carrier-protein] transferase (EC 2.3.1.180), encoded by HMPREF0665_RS02070.
- 12-methyl-tridecanoyl-ACP + CoA <=> acyl carrier protein + fa1coa,Iso-C14:0 CoA Isotetradecanoyl-CoA in the cytoplasm. 12-methyl-tridecanoyl-ACP[acyl-carrier-protein] transferase (EC 2.3.1.180), encoded by HMPREF0665_RS02070.
- acyl carrier protein + Isovaleryl-CoA <=> 3-methylbutanoyl-ACP,isovaleryl-ACP + CoA in the cytoplasm. 3-methylbutanoyl-CoA[acyl-carrier-protein] transferase (EC 2.3.1.180), encoded by HMPREF0665_RS02070.
- CoA + Palmitoyl-ACP (n-C16:0ACP) <=> acyl carrier protein + Palmitoyl-CoA (n-C16:0CoA) in the cytoplasm. hexadecanoyl-ACP[acyl-carrier-protein] transferase (EC 2.3.1.180), encoded by HMPREF0665_RS02070.
- CoA + Octadecanoyl-ACP (n-C18:0ACP) <=> acyl carrier protein + Stearoyl-CoA (n-C18:0CoA) in the cytoplasm. stearyl-ACP[acyl-carrier-protein] transferase (EC 2.3.1.180), encoded by HMPREF0665_RS02070.
- CoA + Myristoyl-ACP (n-C14:0ACP) <=> acyl carrier protein + Tetradecanoyl-CoA (n-C14:0CoA) in the cytoplasm. tetradecanoyl-ACP[acyl-carrier-protein] transferase (EC 2.3.1.180), encoded by HMPREF0665_RS02070.
- 1-tetradecanoyl-sn-glycerol 3-phosphate + Tetradecanoyl-CoA (n-C14:0CoA) => CoA + 1,2-ditetradecanoyl-sn-glycerol 3-phosphate in the cytoplasm. myristoyl-1-acylglycerol-3-phosphate O-acyltransferase (EC 2.3.1.51), encoded by HMPREF0665_RS05695.
- CTP + H+ + 1,2-ditetradecanoyl-sn-glycerol 3-phosphate => CDP-1,2-ditetradecanoylglycerol + Diphosphate in the cytoplasm. CDP-diacylglycerol synthetase (n-C14:0) (EC 2.7.7.41), encoded by HMPREF0665_RS07570.
- CDP-1,2-ditetradecanoylglycerol + L-serine => CMP + H+ + phosphatidylserine (ditetradecanoyl, n-C14:0) in the cytoplasm. Phosphatidylserine syntase (n-C14:0) (EC 2.7.8.8), encoded by HMPREF0665_RS04515.
- H+ + phosphatidylserine (ditetradecanoyl, n-C14:0) => CO2 + phosphatidylethanolamine (ditetradecanoyl, n-C14:0) in the cytoplasm. Phosphatidylserine decarboxylase (n-C14:0) (EC 4.1.1.65), encoded by HMPREF0665_RS04520.
- 1-octadecanoyl-sn-glycerol 3-phosphate + Stearoyl-CoA (n-C18:0CoA) => CoA + 1,2-dioctadecanoyl-sn-glycerol 3-phosphate in the cytoplasm. stearoyl-1-acylglycerol-3-phosphate O-acyltransferase (EC 2.3.1.51), encoded by HMPREF0665_RS05695.
- CTP + H+ + 1,2-dioctadecanoyl-sn-glycerol 3-phosphate => CDP-1,2-dioctadecanoylglycerol + Diphosphate in the cytoplasm. CDP-diacylglycerol synthetase (n-C18:0) (EC 2.7.7.41), encoded by HMPREF0665_RS07570.
- CDP-1,2-dioctadecanoylglycerol + Glycerol 3-phosphate => CMP + H+ + Phosphatidylglycerophosphate (dioctadecanoyl, n-C18:0) in the cytoplasm. Phosphatidylglycerol synthase (n-C18:0) (EC 2.7.8.5), no gene assigned.
- H2O + Phosphatidylglycerophosphate (dioctadecanoyl, n-C18:0) => Phosphatidylglycerol (dioctadecanoyl, n-C18:0) + phosphate in the cytoplasm. phosphatidylglycerol phosphate phosphatase (n-C18:0) (EC 3.1.3.27), no gene assigned.
- 2 Phosphatidylglycerol (dioctadecanoyl, n-C18:0) <=> cardiolipin (tetraoctadecanoyl, n-C18:0) + Glycerol in the cytoplasm. stearoyl-cardiolipin synthase (EC 2.7.8.-), encoded by HMPREF0665_RS07725 or HMPREF0665_RS02790.
- 2 Phosphatidylglycerol (ditetradecanoyl, n-C14:0) <=> cardiolipin (tetratetradecanoyl, n-C14:0) + Glycerol in the cytoplasm. myristoyl-cardiolipin synthase (EC 2.7.8.-), encoded by HMPREF0665_RS07725 or HMPREF0665_RS02790.
- 2 Phosphatidylglycerol (dihexadecanoyl, n-C16:0) <=> cardiolipin (tetrahexadecanoyl, n-C16:0) + Glycerol in the cytoplasm. palmitoyl-cardiolipin synthase (EC 2.7.8.-), encoded by HMPREF0665_RS07725 or HMPREF0665_RS02790.
- 2 Phosphatidylglycerol (12-methyl-tetradecanoyl, anteiso-C15) <=> cardiolipin (12-methyl-tetradecanoyl, anteiso-C15) + Glycerol in the cytoplasm. anteisopentadecanoyl-cardiolipin synthase (EC 2.7.8.-), encoded by HMPREF0665_RS02790 or HMPREF0665_RS07725.
- 2 Phosphatidylglycerol (14-methyl-hexadecanoyl, anteiso-C17) <=> cardiolipin (14-methyl-hexadecanoyl, anteiso-C17) + Glycerol in the cytoplasm. anteisoheptadecanoyl-cardiolipin synthase (EC 2.7.8.-), encoded by HMPREF0665_RS02790 or HMPREF0665_RS07725.
- 2 Phosphatidylglycerol (12-methyltridecanoyl, iso-C14) <=> cardiolipin (12-methyl-tridecanoyl, iso-C14) + Glycerol in the cytoplasm. isotetradecanoyl-cardiolipin synthase (EC 2.7.8.-), encoded by HMPREF0665_RS02790 or HMPREF0665_RS07725.
- 2 Phosphatidylglycerol (13-methyltetradecanoyl, iso-C15) <=> cardiolipin (13-methyl-tetradecanoyl, iso-C15) + Glycerol in the cytoplasm. isopentadecanoyl-cardiolipin synthase (EC 2.7.8.-), encoded by HMPREF0665_RS02790 or HMPREF0665_RS07725.
- 2 Phosphatidylglycerol (14-methylpentadecanoyl, iso-C16) <=> cardiolipin (14-methyl-pentadecanoyl, iso-C16) + Glycerol in the cytoplasm. isohexadecanoyl-cardiolipin synthase (EC 2.7.8.-), encoded by HMPREF0665_RS07725 or HMPREF0665_RS02790.
- 2 Phosphatidylglycerol (15-methyl-hexadecanoyl, iso-C17) <=> cardiolipin (15-methyl-hexadecanoyl, iso-C17) + Glycerol in the cytoplasm. isoheptadecanoyl-cardiolipin synthase (EC 2.7.8.-), encoded by HMPREF0665_RS07725 or HMPREF0665_RS02790.
- CDP-1,2-dioctadecanoylglycerol + L-serine => CMP + H+ + phosphatidylserine (dioctadecanoyl, n-C18:0) in the cytoplasm. Phosphatidylserine syntase (n-C18:0) (EC 2.7.8.8), encoded by HMPREF0665_RS04515.
- H+ + phosphatidylserine (dioctadecanoyl, n-C18:0) => CO2 + phosphatidylethanolamine (dioctadecanoyl, n-C18:0) in the cytoplasm. Phosphatidylserine decarboxylase (n-C18:0) (EC 4.1.1.65), encoded by HMPREF0665_RS04520.
- 1-hexadecanoyl-sn-glycerol 3-phosphate + Palmitoyl-CoA (n-C16:0CoA) => CoA + 1,2-dihexadecanoyl-sn-glycerol 3-phosphate in the cytoplasm. palmitoyl-1-acylglycerol-3-phosphate O-acyltransferase (EC 2.3.1.51), encoded by HMPREF0665_RS05695.
- CTP + H+ + 1,2-dihexadecanoyl-sn-glycerol 3-phosphate => CDP-1,2-dihexadecanoylglycerol + Diphosphate in the cytoplasm. CDP-diacylglycerol synthetase (n-C16:0) (EC 2.7.7.41), encoded by HMPREF0665_RS07570.
- CDP-1,2-dihexadecanoylglycerol + L-serine => CMP + H+ + phosphatidylserine (dihexadecanoyl, n-C16:0) in the cytoplasm. Phosphatidylserine syntase (n-C16:0) (EC 2.7.8.8), encoded by HMPREF0665_RS04515.
- H+ + phosphatidylserine (dihexadecanoyl, n-C16:0) => CO2 + phosphatidylethanolamine (dihexadecanoyl, n-C16:0) in the cytoplasm. Phosphatidylserine decarboxylase (n-C16:0) (EC 4.1.1.65), encoded by HMPREF0665_RS04520.
- 1-isotetradecanoyl-sn-glycerol 3-phosphate (12-methyl-tridecanoyl, iso-C14) + fa1coa,Iso-C14:0 CoA Isotetradecanoyl-CoA => CoA + H+ + 1,2-diisotetradecanoyl-sn-glycerol 3-phosphate (12-methyl-tridecanoyl, iso-C14) in the cytoplasm. isotetradecanoyl-1-acylglycerol-3-phosphate O-acyltransferase (EC 2.3.1.51), encoded by HMPREF0665_RS05695.
- CTP + H+ + 1,2-diisotetradecanoyl-sn-glycerol 3-phosphate (12-methyl-tridecanoyl, iso-C14) => CDP-1,2-diisotetradecanoylglycerol (12-methyl-tridecanoyl, iso-C14) + Diphosphate in the cytoplasm. isotetradecanoyl-phosphatidate cytidylyltransferase (EC 2.7.7.41), encoded by HMPREF0665_RS07570.
- CDP-1,2-diisotetradecanoylglycerol (12-methyl-tridecanoyl, iso-C14) + L-serine => CMP + H+ + Phosphatidylserine (12-methyl-tridecanoyl, iso-C14) in the cytoplasm. isotetradecanoyl-CDPdiacylglycerol-serine O-phosphatidyltransferase (EC 2.7.8.8), encoded by HMPREF0665_RS04515.
- H+ + Phosphatidylserine (12-methyl-tridecanoyl, iso-C14) => CO2 + Phosphatidylethanolamine (12-methyl-tridecanoyl, iso-C14) in the cytoplasm. isotetradecanoyl-phosphatidylserine decarboxylase (EC 4.1.1.65), encoded by HMPREF0665_RS04520.
- 1-isopentadecanoyl-sn-glycerol 3-phosphate (13-methyl-tetradecanoyl, iso-C15) + fa3coa,Iso-C15:0 CoA Isopentadecanoyl-CoA => CoA + H+ + 1,2-diisopentadecanoyl-sn-glycerol 3-phosphate (13-methyl-tetradecanoyl, iso-C15) in the cytoplasm. isopentadecanoyl-1-acylglycerol-3-phosphate O-acyltransferase (EC 2.3.1.51), encoded by HMPREF0665_RS05695.
- CTP + H+ + 1,2-diisopentadecanoyl-sn-glycerol 3-phosphate (13-methyl-tetradecanoyl, iso-C15) => CDP-1,2-diisopentadecanoylglycerol (13-methyl-tetradecanoyl, iso-C15) + Diphosphate in the cytoplasm. isopentadecanoyl-phosphatidate cytidylyltransferase (EC 2.7.7.41), encoded by HMPREF0665_RS07570.
- CDP-1,2-diisopentadecanoylglycerol (13-methyl-tetradecanoyl, iso-C15) + L-serine => CMP + H+ + Phosphatidylserine (13-methyl-tetradecanoyl, iso-C15) in the cytoplasm. isopentadecanoyl-CDPdiacylglycerol-serine O-phosphatidyltransferase (EC 2.7.8.8), encoded by HMPREF0665_RS04515.
- H+ + Phosphatidylserine (13-methyl-tetradecanoyl, iso-C15) => CO2 + Phosphatidylethanolamine (13-methyl-tetradecanoyl, iso-C15) in the cytoplasm. isopentadecanoyl-phosphatidylserine decarboxylase (EC 4.1.1.65), encoded by HMPREF0665_RS04520.
- 1-isoheptadecanoyl-sn-glycerol 3-phosphate (15-methyl-hexadecanoyl, iso-C17) + fa11coa, Iso-C17:0 CoA Isoheptadecanoyl-CoA => CoA + 1,2-diisoheptadecanoyl-sn-glycerol 3-phosphate (15-methyl-hexadecanoyl, iso-C17) in the cytoplasm. isoheptadecanoyl-1-acylglycerol-3-phosphate O-acyltransferase (EC 2.3.1.51), encoded by HMPREF0665_RS05695.
- CTP + H+ + 1,2-diisoheptadecanoyl-sn-glycerol 3-phosphate (15-methyl-hexadecanoyl, iso-C17) => CDP-1,2-diisoheptadecanoylglycerol (15-methyl-hexadecanoyl, iso-C17) + Diphosphate in the cytoplasm. isoheptadecanoyl-phosphatidate cytidylyltransferase (EC 2.7.7.41), encoded by HMPREF0665_RS07570.
- CDP-1,2-diisoheptadecanoylglycerol (15-methyl-hexadecanoyl, iso-C17) + Glycerol 3-phosphate => CMP + H+ + Phosphatidylglycerophosphate (15-methyl-hexadecanoyl, iso-C17) in the cytoplasm. isoheptadecanoyl-CDPdiacylglycerolsn-glycerol-3-phosphate 3-phosphatidyltransferase (EC 2.7.8.5), no gene assigned.
- H2O + Phosphatidylglycerophosphate (15-methyl-hexadecanoyl, iso-C17) => Phosphatidylglycerol (15-methyl-hexadecanoyl, iso-C17) + phosphate in the cytoplasm. isoheptadecanoyl-Phosphatidylglycerophosphate phosphohydrolase (EC 3.1.3.27), no gene assigned.
- CDP-1,2-diisoheptadecanoylglycerol (15-methyl-hexadecanoyl, iso-C17) + L-serine => CMP + H+ + Phosphatidylserine (15-methyl-hexadecanoyl, iso-C17) in the cytoplasm. isoheptadecanoyl-CDPdiacylglycerol-serine O-phosphatidyltransferase (EC 2.7.8.8), encoded by HMPREF0665_RS04515.
- H+ + Phosphatidylserine (15-methyl-hexadecanoyl, iso-C17) => CO2 + Phosphatidylethanolamine (15-methyl-hexadecanoyl, iso-C17) in the cytoplasm. isoheptadecanoyl-phosphatidylserine decarboxylase (EC 4.1.1.65), encoded by HMPREF0665_RS04520.
- Glycerol 3-phosphate + fa11coa, Iso-C17:0 CoA Isoheptadecanoyl-CoA => 1-isoheptadecanoyl-sn-glycerol 3-phosphate (15-methyl-hexadecanoyl, iso-C17) + CoA in the cytoplasm. isoheptadecanoyl-glycerol-3-phosphate O-acyltransferase (EC 2.3.1.15), no gene assigned.
- 1-isohexadecanoyl-sn-glycerol 3-phosphate (14-methyl-pentadecanoyl, iso-C16) + fa6coa,Iso-C16:0 CoA Isohexadecanoyl-CoA => CoA + H+ + 1,2-diisohexadecanoyl-sn-glycerol 3-phosphate (14-methyl-pentadecanoyl, iso-C16) in the cytoplasm. isohexadecanoyl-1-acylglycerol-3-phosphate O-acyltransferase (EC 2.3.1.51), encoded by HMPREF0665_RS05695.
- CTP + H+ + 1,2-diisohexadecanoyl-sn-glycerol 3-phosphate (14-methyl-pentadecanoyl, iso-C16) => CDP-1,2-diisohexadecanoylglycerol (14-methyl-pentadecanoyl, iso-C16) + Diphosphate in the cytoplasm. isohexadecanoyl-phosphatidate cytidylyltransferase (EC 2.7.7.41), encoded by HMPREF0665_RS07570.
- CDP-1,2-diisohexadecanoylglycerol (14-methyl-pentadecanoyl, iso-C16) + L-serine => CMP + H+ + Phosphatidylserine (14-methyl-pentadecanoyl, iso-C16) in the cytoplasm. isohexadecanoyl-CDPdiacylglycerol-serine O-phosphatidyltransferase (EC 2.7.8.8), encoded by HMPREF0665_RS04515.
- H+ + Phosphatidylserine (14-methyl-pentadecanoyl, iso-C16) => CO2 + Phosphatidylethanolamine (14-methyl-pentadecanoyl, iso-C16) in the cytoplasm. isohexadecanoyl-phosphatidylserine decarboxylase (EC 4.1.1.65), encoded by HMPREF0665_RS04520.
- 1-anteisopentadecanoyl-sn-glycerol 3-phosphate (12-methyl-tetradecanoyl, anteiso-C15) + fa4coa,Anteiso-C15:0 CoA Anteisopentadecanoyl-CoA => CoA + H+ + 1,2-dianteisopentadecanoyl-sn-glycerol 3-phosphate (12-methyl-tetradecanoyl, anteiso-C15) in the cytoplasm. anteisopentadecanoyl-1-acylglycerol-3-phosphate O-acyltransferase (EC 2.3.1.51), encoded by HMPREF0665_RS05695.
- CTP + H+ + 1,2-dianteisopentadecanoyl-sn-glycerol 3-phosphate (12-methyl-tetradecanoyl, anteiso-C15) => CDP-1,2-dianteisopentadecanoylglycerol (12-methyl-tetradecanoyl, anteiso-C15) + Diphosphate in the cytoplasm. anteisopentadecanoyl-phosphatidate cytidylyltransferase (EC 2.7.7.41), encoded by HMPREF0665_RS07570.
- CDP-1,2-dianteisopentadecanoylglycerol (12-methyl-tetradecanoyl, anteiso-C15) + L-serine => CMP + H+ + Phosphatidylserine (12-methyl-tetradecanoyl, anteiso-C15) in the cytoplasm. anteisopentadecanoyl-CDPdiacylglycerol-serine O-phosphatidyltransferase (EC 2.7.8.8), encoded by HMPREF0665_RS04515.
- H+ + Phosphatidylserine (12-methyl-tetradecanoyl, anteiso-C15) => CO2 + Phosphatidylethanolamine (12-methyl-tetradecanoyl, anteiso-C15) in the cytoplasm. anteisopentadecanoyl-phosphatidylserine decarboxylase (EC 4.1.1.65), encoded by HMPREF0665_RS04520.
- 1-anteisoheptadecanoyl-sn-glycerol 3-phosphate (14-methyl-hexadecanoyl, anteiso-C17) + fa12coa,Anteiso-C17:0 CoA Anteisoheptadecanoyl-CoA => CoA + 1,2-dianteisoheptadecanoyl-sn-glycerol 3-phosphate (14-methyl-hexadecanoyl, anteiso-C17) in the cytoplasm. anteisoheptadecanoyl-1-acylglycerol-3-phosphate O-acyltransferase (EC 2.3.1.51), encoded by HMPREF0665_RS05695.
- CTP + H+ + 1,2-dianteisoheptadecanoyl-sn-glycerol 3-phosphate (14-methyl-hexadecanoyl, anteiso-C17) => CDP-1,2-dianteisoheptadecanoylglycerol (14-methyl-hexadecanoyl, anteiso-C17) + Diphosphate in the cytoplasm. anteisoheptadecanoyl-phosphatidate cytidylyltransferase (EC 2.7.7.41), encoded by HMPREF0665_RS07570.
- CDP-1,2-dianteisoheptadecanoylglycerol (14-methyl-hexadecanoyl, anteiso-C17) + Glycerol 3-phosphate => CMP + H+ + Phosphatidylglycerophosphate (14-methyl-hexadecanoyl, anteiso-C17) in the cytoplasm. anteisoheptadecanoyl-CDPdiacylglycerolsn-glycerol-3-phosphate 3-phosphatidyltransferase (EC 2.7.8.5), no gene assigned.
- H2O + Phosphatidylglycerophosphate (14-methyl-hexadecanoyl, anteiso-C17) => Phosphatidylglycerol (14-methyl-hexadecanoyl, anteiso-C17) + phosphate in the cytoplasm. anteisoheptadecanoyl-Phosphatidylglycerophosphate phosphohydrolase (EC 3.1.3.27), no gene assigned.
- CDP-1,2-dianteisoheptadecanoylglycerol (14-methyl-hexadecanoyl, anteiso-C17) + L-serine => CMP + H+ + Phosphatidylserine (14-methyl-hexadecanoyl, anteiso-C17) in the cytoplasm. anteisoheptadecanoyl-CDPdiacylglycerol-serine O-phosphatidyltransferase (EC 2.7.8.8), encoded by HMPREF0665_RS04515.
- H+ + Phosphatidylserine (14-methyl-hexadecanoyl, anteiso-C17) => CO2 + Phosphatidylethanolamine (14-methyl-hexadecanoyl, anteiso-C17) in the cytoplasm. anteisoheptadecanoyl-phosphatidylserine decarboxylase (EC 4.1.1.65), encoded by HMPREF0665_RS04520.
- fa12coa,Anteiso-C17:0 CoA Anteisoheptadecanoyl-CoA + Glycerol 3-phosphate => 1-anteisoheptadecanoyl-sn-glycerol 3-phosphate (14-methyl-hexadecanoyl, anteiso-C17) + CoA in the cytoplasm. anteisoheptadecanoyl-glycerol-3-phosphate O-acyltransferase (EC 2.3.1.15), no gene assigned.
- CTP + H+ + 1,2-didodecanoyl-sn-glycerol 3-phosphate => CDP-1,2-didodecanoylglycerol + Diphosphate in the cytoplasm. CDP-diacylglycerol synthetase (n-C12:0) (EC 2.7.7.41), encoded by HMPREF0665_RS07570.
- CDP-1,2-didodecanoylglycerol + L-serine => CMP + H+ + phosphatidylserine (didodecanoyl, n-C12:0) in the cytoplasm. Phosphatidylserine syntase (n-C12:0) (EC 2.7.8.8), encoded by HMPREF0665_RS04515.
- H+ + phosphatidylserine (didodecanoyl, n-C12:0) => CO2 + phosphatidylethanolamine (didodecanoyl, n-C12:0) in the cytoplasm. Phosphatidylserine decarboxylase (n-C12:0) (EC 4.1.1.65), encoded by HMPREF0665_RS04520.
- 1-tetradecanoyl-sn-glycerol 3-phosphate + Myristoyl-ACP (n-C14:0ACP) => acyl carrier protein + 1,2-ditetradecanoyl-sn-glycerol 3-phosphate in the cytoplasm. 1-tetradecanoyl-sn-glycerol 3-phosphate O-acyltransferase (n-C14:0) (EC 2.3.1.51), encoded by HMPREF0665_RS05695.
- 1-tetradec-7-enoyl-sn-glycerol 3-phosphate + cis-tetradec-7-enoyl-[acyl-carrier protein] (n-C14:1) => acyl carrier protein + 1,2-ditetradec-7-enoyl-sn-glycerol 3-phosphate in the cytoplasm. 1-tetradec-7-enoyl-sn-glycerol 3-phosphate O-acyltransferase (n-C14:1) (EC 2.3.1.51), encoded by HMPREF0665_RS05695.
- CTP + H+ + 1,2-ditetradec-7-enoyl-sn-glycerol 3-phosphate => CDP-1,2-ditetradec-7-enoylglycerol + Diphosphate in the cytoplasm. CDP-diacylglycerol synthetase (n-C14:1) (EC 2.7.7.41), encoded by HMPREF0665_RS07570.
- CDP-1,2-ditetradec-7-enoylglycerol + L-serine => CMP + H+ + phosphatidylserine (ditetradec-7-enoyl, n-C14:1) in the cytoplasm. Phosphatidylserine syntase (n-C14:1) (EC 2.7.8.8), encoded by HMPREF0665_RS04515.
- H+ + phosphatidylserine (ditetradec-7-enoyl, n-C14:1) => CO2 + phosphatidylethanolamine (ditetradec-7-enoyl, n-C14:1) in the cytoplasm. Phosphatidylserine decarboxylase (n-C14:1) (EC 4.1.1.65), encoded by HMPREF0665_RS04520.
- 1-hexadecanoyl-sn-glycerol 3-phosphate + Palmitoyl-ACP (n-C16:0ACP) => acyl carrier protein + 1,2-dihexadecanoyl-sn-glycerol 3-phosphate in the cytoplasm. 1-hexadecanoyl-sn-glycerol 3-phosphate O-acyltransferase (n-C16:0) (EC 2.3.1.51), encoded by HMPREF0665_RS05695.
- 1-hexadec-9-enoyl-sn-glycerol 3-phosphate + cis-hexadec-9-enoyl-[acyl-carrier protein] (n-C16:1) => acyl carrier protein + 1,2-dihexadec-9-enoyl-sn-glycerol 3-phosphate in the cytoplasm. 1-hexadec-7-enoyl-sn-glycerol 3-phosphate O-acyltransferase (n-C16:1) (EC 2.3.1.51), encoded by HMPREF0665_RS05695.
- CTP + H+ + 1,2-dihexadec-9-enoyl-sn-glycerol 3-phosphate => CDP-1,2-dihexadec-9-enoylglycerol + Diphosphate in the cytoplasm. CDP-diacylglycerol synthetase (n-C16:1) (EC 2.7.7.41), encoded by HMPREF0665_RS07570.
- CDP-1,2-dihexadec-9-enoylglycerol + L-serine => CMP + H+ + phosphatidylserine (dihexadec-9-enoyl, n-C16:1) in the cytoplasm. Phosphatidylserine syntase (n-C16:1) (EC 2.7.8.8), encoded by HMPREF0665_RS04515.
- H+ + phosphatidylserine (dihexadec-9-enoyl, n-C16:1) => CO2 + phosphatidylethanolamine (dihexadec-9enoyl, n-C16:1) in the cytoplasm. Phosphatidylserine decarboxylase (n-C16:1) (EC 4.1.1.65), encoded by HMPREF0665_RS04520.
- 1-octadec-11-enoyl-sn-glycerol 3-phosphate + cis-octadec-11-enoyl-[acyl-carrier protein] (n-C18:1) => acyl carrier protein + 1,2-dioctadec-11-enoyl-sn-glycerol 3-phosphate in the cytoplasm. 1-octadec-7-enoyl-sn-glycerol 3-phosphate O-acyltransferase (n-C18:1) (EC 2.3.1.51), encoded by HMPREF0665_RS05695.
- CTP + H+ + 1,2-dioctadec-11-enoyl-sn-glycerol 3-phosphate => CDP-1,2-dioctadec-11-enoylglycerol + Diphosphate in the cytoplasm. CDP-diacylglycerol synthetase (n-C18:1) (EC 2.7.7.41), encoded by HMPREF0665_RS07570.
- CDP-1,2-dioctadec-11-enoylglycerol + L-serine => CMP + H+ + phosphatidylserine (dioctadec-11-enoyl, n-C18:1) in the cytoplasm. Phosphatidylserine syntase (n-C18:1) (EC 2.7.8.8), encoded by HMPREF0665_RS04515.
- H+ + phosphatidylserine (dioctadec-11-enoyl, n-C18:1) => CO2 + phosphatidylethanolamine (dioctadec-11-enoyl, n-C18:1) in the cytoplasm. Phosphatidylserine decarboxylase (n-C18:1) (EC 4.1.1.65), encoded by HMPREF0665_RS04520.
- sn-Glycero-3-phosphocholine + H2O => Choline + Glycerol 3-phosphate + H+ in the cytoplasm. Glycerophosphodiester Phosphodiesterase (Glycerophosphocholine) (EC 3.1.4.2, 3.1.4.46), encoded by HMPREF0665_RS10400.
- Glycerol 3-phosphate + Octadecanoyl-ACP (n-C18:0ACP) => 1-octadecanoyl-sn-glycerol 3-phosphate + acyl carrier protein in the cytoplasm. glycerol-3-phosphate acyltransferase (C18:0) (EC 2.3.1.15), no gene assigned.
- 1-octadecanoyl-sn-glycerol 3-phosphate + Octadecanoyl-ACP (n-C18:0ACP) => acyl carrier protein + 1,2-dioctadecanoyl-sn-glycerol 3-phosphate in the cytoplasm. 1-octadecanoyl-sn-glycerol 3-phosphate O-acyltransferase (n-C18:0) (EC 2.3.1.51), encoded by HMPREF0665_RS05695.
- CTP + Glycerol 3-phosphate + H+ => CDPglycerol + Diphosphate in the cytoplasm. glycerol-3-phosphate cytidylyltransferase (EC 2.7.7.39), encoded by HMPREF0665_RS08625.
- Glycerol 3-phosphate + NAD+ <=> Dihydroxyacetone phosphate + H+ + NADH in the cytoplasm. Glycerol-3-Phosphate Dehydrogenase (NAD) (EC 1.1.1.94), encoded by HMPREF0665_RS05640.
- Dihydroxyacetone phosphate + H2O => glycerone + phosphate in the cytoplasm. Alkaline Phosphatase (EC 3.1.3.1), encoded by HMPREF0665_RS05435 or HMPREF0665_RS08730 or HMPREF0665_RS02025.
- Glycerol 3-phosphate + NADP+ => Dihydroxyacetone phosphate + H+ + NADPH in the cytoplasm. glycerol-3-phosphate dehydrogenase (NADP) (EC 1.1.1.94), encoded by HMPREF0665_RS05640.
- Glycerol 3-phosphate + Ubiquinone-8 => Dihydroxyacetone phosphate + Ubiquinol-8 in the cytoplasm. glycerol-3-phosphate dehydrogenase (ubiquinone-8) (EC 1.1.99.5), encoded by HMPREF0665_RS08980 and HMPREF0665_RS08985.
- Glycerol 3-phosphate + Menaquinone 8 => Dihydroxyacetone phosphate + Menaquinol 8 in the cytoplasm. glycerol-3-phosphate dehydrogenase (menaquinone-8) (EC 1.1.99.5), encoded by HMPREF0665_RS08980 and HMPREF0665_RS08985.
- 2-Demethylmenaquinone 8 + Glycerol 3-phosphate => 2-Demethylmenaquinol 8 + Dihydroxyacetone phosphate in the cytoplasm. glycerol-3-phosphate dehydrogenase (demethylmenaquinone-8) (EC 1.1.99.5), encoded by HMPREF0665_RS08985 and HMPREF0665_RS08980.
- FAD + Glycerol 3-phosphate => Dihydroxyacetone phosphate + FADH2 in the cytoplasm. glycerol 3 phosphate dehydrogenase FAD irreversible, encoded by HMPREF0665_RS08985 or HMPREF0665_RS08980.
- sn-Glycero-3-phosphoethanolamine + H2O => Ethanolamine + Glycerol 3-phosphate + H+ in the cytoplasm. Glycerophosphodiester phosphodiesterase (Glycerophosphoethanolamine) (EC 3.1.4.46), encoded by HMPREF0665_RS10400.
- Glycerophosphoglycerol + H2O => Glycerol 3-phosphate + Glycerol + H+ in the cytoplasm. Glycerophosphodiester phosphodiesterase (Glycerophosphoglycerol) (EC 3.1.4.46), encoded by HMPREF0665_RS10400.